Fructose and mannose metabolism in Lactobacillus helveticus
Subsystem of Lactobacillus helveticus M3 (Tjmoutinho/Lactobacillus), a genome-scale metabolic model of Lactobacillus helveticus. It holds 6 reactions and 6 genes.
The model file names no subsystems; reactions are grouped by the subsystem or pathway that their identifiers have in BiGG, VMH, KEGG or MetaCyc, so a group may be only a fragment of its pathway.

reaction | equation | compartment | EC | gene rule | PMID
rxn02262_c: ATP:6-deoxy-L-galactose 1-phosphotransferase | ATP + L-Fucose ⇌ ADP + H+ + L-Fucose 1-phosphate | cytosol | 2.7.1.52 | 1587_._21_._peg_._1627 | -
rxn00627_c: ATP:D-fructose 1-phosphotransferase | ATP + D-Fructose ⇌ ADP + H+ + D-fructose-1-phosphate | cytosol | 2.7.1.3 | 1587_._21_._peg_._1566 | -
rxn01492_c: ATP:D-fructose-1-phosphate 6-phosphotransferase | ATP + D-fructose-1-phosphate ⇌ ADP + H+ + D-fructose-1,6-bisphosphate | cytosol | 2.7.1.56 | 1587_._21_._peg_._1627 or 1587_._21_._peg_._1331 | -
rxn01870_c: D-Fructose 1-phosphate D-glyceraldehyde-3-phosphate-lyase | D-fructose-1-phosphate ⇌ Glycerone-phosphate + D-Glyceraldehyde | cytosol | 4.1.2.13 | 1587_._21_._peg_._1501 | -
rxn01621_c: L-Rhamnulose-1-phosphate lactaldehyde-lyase | L-Rhamnulose 1-phosphate ⇌ Glycerone-phosphate + L-Lactaldehyde | cytosol | 4.1.2.19 | 1587_._21_._peg_._592 | -
rxn00780_c: ATP:D-glyceraldehyde 3-phosphotransferase | ATP + D-Glyceraldehyde ⇌ ADP + H+ + Glyceraldehyde3-phosphate | cytosol | 2.7.1.28 | 1587_._21_._peg_._714 | -

Genes: 1587_._21_._peg_._714, 1587_._21_._peg_._1627, 1587_._21_._peg_._1331, 1587_._21_._peg_._1566, 1587_._21_._peg_._1501, 1587_._21_._peg_._592